Metabolite Repair in an organism or community that the file does not name
Subsystem of SRR9275141.asm1 (Gibbons-Lab/2021_microbiome_course_data), a genome-scale metabolic model of an organism or community that the file does not name. It holds 8 reactions and 1 gene.
The model file names no subsystems; reactions are grouped by the subsystem or pathway that their identifiers have in BiGG, VMH, KEGG or MetaCyc, so a group may be only a fragment of its pathway.

- H2O + NADH -> (R)-NADHX in the cytosol. NADH hydratase, encoded by k141_26_86 (can also be spontaneous).
- Adenosine 5'-(3-{5-[(2S)-5-carbamoyl-2-hydroxy-3,4-dihydropyridin-1-yl]-5-deoxy-?-D-ribofuranosyl} dihydrogen diphosphate) <-> (R)-NADHX in the cytosol. NADHX epimerase, no gene assigned.
- H2O + NADH -> Adenosine 5'-(3-{5-[(2S)-5-carbamoyl-2-hydroxy-3,4-dihydropyridin-1-yl]-5-deoxy-?-D-ribofuranosyl} dihydrogen diphosphate) in the cytosol. NADH hydratase, encoded by k141_26_86 (can also be spontaneous).
- ADP + Adenosine 5'-(3-{5-[(2S)-5-carbamoyl-2-hydroxy-3,4-dihydropyridin-1-yl]-5-deoxy-?-D-ribofuranosyl} dihydrogen diphosphate) -> AMP + H+ + NADH + Phosphate in the cytosol. NADHX dehydratase, no gene assigned.
- H2O + NADPH -> (R)-NADPHX in the cytosol. NADPH hydratase, encoded by k141_26_86 (can also be spontaneous).
- (R)-NADPHX <-> (S)-NADPHX in the cytosol. NADPHX epimerase, no gene assigned.
- ADP + (S)-NADPHX -> AMP + H+ + NADPH + Phosphate in the cytosol. NADPHX dehydratase, no gene assigned.
- H2O + NADPH -> (S)-NADPHX in the cytosol. NADPH hydratase, encoded by k141_26_86 (can also be spontaneous).